One subsystem of Path2Models BMID000000141571, a genome-scale metabolic model of Corynebacterium diphtheriae (strain HC02): 23 reactions and 36 genes.
The model assigns no subsystems; reactions are grouped by the KEGG pathway of their KEGG reaction, so a group may be only a fragment of its pathway. Arrows are two-way because the pipeline did not curate directions.

1. D-fructose-1,6-bisphosphate D-glyceraldehyde-3-phosphate-lyase (glycerone-phosphate-forming), EC 4.1.2.13
   D-fructofuranose 1,6-bisphosphate(4-) <=> D-glyceraldehyde 3-phosphate + glycerone phosphate  (intracellular)
   Genes: CDHC02_1990 or MetaCyc_GI5N_2045_MONOMER

2. 2-deoxy-D-ribose-5-phosphate acetaldehyde-lyase (D-glyceraldehyde-3-phosphate-forming), EC 4.1.2.4
   D-glyceraldehyde 3-phosphate + acetaldehyde <=> 2-deoxy-D-ribofuranose 5-phosphate(2-)  (intracellular)
   Genes: CDHC02_0226 or MetaCyc_GI5N_236_MONOMER

3. R02750, EC 2.7.1.15
   H(+) + 2-deoxy-D-ribofuranose 5-phosphate(2-) + ADP <=> ATP + Deoxyribose  (intracellular)
   Genes: CDHC02_0601

4. 2-deoxy-D-ribose 1-phosphate 1,5-phosphomutase, EC 5.4.2.7
   2-deoxy-alpha-D-ribose 1-phosphate(2-) <=> 2-deoxy-D-ribofuranose 5-phosphate(2-)  (intracellular)
   Genes: MetaCyc_GI5N_237_MONOMER

5. Sedoheptulose-7-phosphate:D-glyceraldehyde-3-phosphate glycolaldehyde transferase, EC 2.2.1.1
   sedoheptulose 7-phosphate(2-) + D-glyceraldehyde 3-phosphate <=> D-xylulose 5-phosphate(2-) + D-ribose 5-phosphate  (intracellular)
   Genes: CDHC02_1208 or MetaCyc_GI5N_1240_MONOMER

6. ATP:D-ribose-5-phosphate diphosphotransferase, EC 2.7.6.1
   H(+) + AMP + 5-phosphoribosyl diphosphate <=> ATP + D-ribose 5-phosphate  (intracellular)
   Genes: CDHC02_0811 or MetaCyc_GI5N_832_MONOMER

7. ATP:D-ribose 5-phosphotransferase, EC 2.7.1.15
   H(+) + ADP + D-ribose 5-phosphate <=> ATP + beta-D-ribose  (intracellular)
   Genes: CDHC02_0601

8. D-ribose-5-phosphate aldose-ketose-isomerase, EC 5.3.1.20, 5.3.1.6
   D-ribulose 5-phosphate(2-) <=> D-ribose 5-phosphate  (intracellular)
   Genes: CDHC02_1724 or MetaCyc_GI5N_1766_MONOMER

9. D-Ribose 1,5-phosphomutase, EC 5.4.2.2, 5.4.2.7
   alpha-D-ribose 1-phosphate(2-) <=> D-ribose 5-phosphate  (intracellular)
   Genes: CDHC02_1786

10. D-Ribulose-5-phosphate 3-epimerase, EC 5.1.3.1
   D-xylulose 5-phosphate(2-) <=> D-ribulose 5-phosphate(2-)  (intracellular)
   Genes: CDHC02_1226 or MetaCyc_GI5N_1258_MONOMER

11. 6-phospho-D-gluconate:NADP+ 2-oxidoreductase (decarboxylating), EC 1.1.1.-, 1.1.1.44
   CO(2) + D-ribulose 5-phosphate(2-) + NADPH <=> 6-phosphonatooxy-D-gluconate + NADP(+)  (intracellular)
   Genes: CDHC02_1122 or MetaCyc_GI5N_1153_MONOMER

12. 6-Phospho-D-glucono-1,5-lactone lactonohydrolase, EC 3.1.1.31
   H2O + 6-O-phosphono-D-glucono-1,5-lactone <=> H(+) + 6-phosphonatooxy-D-gluconate  (intracellular)
   Genes: CDHC02_1212 or MetaCyc_GI5N_1244_MONOMER

13. ATP:D-Gluconate 6-phosphotransferase, EC 2.7.1.12
   H(+) + 6-phosphonatooxy-D-gluconate + ADP <=> ATP + D-gluconate  (intracellular)
   Genes: CDHC02_0207 or MetaCyc_GI5N_216_MONOMER

14. D-glucose-6-phosphate:NADP+ 1-oxidoreductase, EC 1.1.1.49
   H(+) + 6-O-phosphono-D-glucono-1,5-lactone + NADPH <=> NADP(+) + beta-D-glucose 6-phosphate(2-)  (intracellular)
   Genes: CDHC02_1210 or MetaCyc_GI5N_1242_MONOMER

15. alpha-D-Glucose 6-phosphate ketol-isomerase, EC 5.1.3.15, 5.3.1.9
   alpha-D-glucose 6-phosphate(2-) <=> beta-D-glucose 6-phosphate(2-)  (intracellular)
   Genes: CDHC02_0746 or CDHC02_2209

16. D-glyceraldehyde 3-phosphate:NADP+ oxidoreductase, EC 1.2.1.9
   H2O + NADP(+) + D-glyceraldehyde 3-phosphate <=> 2 H(+) + 3-phospho-D-glycerate + NADPH  (intracellular)
   Genes: MetaCyc_GI5N_822_MONOMER or MetaCyc_GI5N_1248_MONOMER

17. D-Fructose 6-phosphate:D-glyceraldehyde-3-phosphate glycolaldehyde transferase, EC 2.2.1.1
   D-xylulose 5-phosphate(2-) + D-erythrose 4-phosphate(2-) <=> D-glyceraldehyde 3-phosphate + beta-D-fructofuranose 6-phosphate(2-)  (intracellular)
   Genes: CDHC02_1208 or MetaCyc_GI5N_1240_MONOMER

18. sedoheptulose-7-phosphate:D-glyceraldehyde-3-phosphate glyceronetransferase, EC 2.2.1.2
   D-erythrose 4-phosphate(2-) + beta-D-fructofuranose 6-phosphate(2-) <=> sedoheptulose 7-phosphate(2-) + D-glyceraldehyde 3-phosphate  (intracellular)
   Genes: CDHC02_1209 or MetaCyc_GI5N_1241_MONOMER

19. ATP:D-fructose-6-phosphate 1-phosphotransferase, EC 2.7.1.11
   H(+) + D-fructofuranose 1,6-bisphosphate(4-) + ADP <=> ATP + beta-D-fructofuranose 6-phosphate(2-)  (intracellular)
   Genes: CDHC02_0997 or CDHC02_0844 or MetaCyc_GI5N_1020_MONOMER or MetaCyc_GI5N_1369_MONOMER

20. D-Fructose-1,6-bisphosphate 1-phosphohydrolase, EC 3.1.3.11
   H2O + D-fructofuranose 1,6-bisphosphate(4-) <=> beta-D-fructofuranose 6-phosphate(2-) + phosphate  (intracellular)
   Genes: CDHC02_0844 or CDHC02_0997 or MetaCyc_GI5N_867_MONOMER

21. alpha-D-Glucose 6-phosphate ketol-isomerase, EC 5.3.1.9
   beta-D-fructofuranose 6-phosphate(2-) <=> alpha-D-glucose 6-phosphate(2-)  (intracellular)
   Genes: CDHC02_0746 or MetaCyc_GI5N_767_MONOMER

22. ADP:D-fructose-6-phosphate 1-phosphotransferase, EC 2.7.1.146
   H(+) + AMP + D-fructofuranose 1,6-bisphosphate(4-) <=> ADP + beta-D-fructofuranose 6-phosphate(2-)  (intracellular)
   Genes: CDHC02_0844 or CDHC02_0997

23. ATP:(R)-glycerate 2-phosphotransferase, EC 2.7.1.165, 2.7.1.31
   H(+) + 2-phospho-D-glycerate + ADP <=> D-glycerate + ATP  (intracellular)
   Genes: MetaCyc_GI5N_1472_MONOMER

Genes: CDHC02_1990, MetaCyc_GI5N_2045_MONOMER, CDHC02_0997, CDHC02_0844, MetaCyc_GI5N_1020_MONOMER, MetaCyc_GI5N_1369_MONOMER, MetaCyc_GI5N_867_MONOMER, CDHC02_0746, MetaCyc_GI5N_767_MONOMER, CDHC02_2209, CDHC02_0601, CDHC02_0226, MetaCyc_GI5N_236_MONOMER, CDHC02_0811, MetaCyc_GI5N_832_MONOMER, CDHC02_1208, MetaCyc_GI5N_1240_MONOMER, CDHC02_1724, MetaCyc_GI5N_1766_MONOMER, CDHC02_1226, MetaCyc_GI5N_1258_MONOMER, CDHC02_1122, MetaCyc_GI5N_1153_MONOMER, CDHC02_1212, MetaCyc_GI5N_1244_MONOMER, CDHC02_1210, MetaCyc_GI5N_1242_MONOMER, CDHC02_0207, MetaCyc_GI5N_216_MONOMER, CDHC02_1209, MetaCyc_GI5N_1241_MONOMER, CDHC02_1786, MetaCyc_GI5N_1472_MONOMER, MetaCyc_GI5N_237_MONOMER, MetaCyc_GI5N_822_MONOMER, MetaCyc_GI5N_1248_MONOMER

Subsystem: Pentose phosphate pathway